AGORA2 Lactobacillus paracasei subsp paracasei Lpp49: Inositol phosphate metabolism
Organism: Lactobacillus paracasei subsp paracasei Lpp49
10 reactions and 11 genes.
Reactions are grouped by the subsystem they have in other AGORA2 strains.

- ATP + myo-inositol 1,3,4,6-tetrakisphosphate(8-) -> ADP + H+ + myo-inositol 1,3,4,5,6-pentakisphosphate(10-) in the cytoplasm. ATP:1D-Myo-Inositol-1, 3, 4, 6-Tetrakisphosphate 5-Phosphotransferase (EC 2.7.1.140), encoded by WP_012491154.1 or LPP49_RS04310.
- H2O + 1D-myo-inositol 1-phosphate(2-) -> myo-inositol + phosphate in the cytoplasm. Myo-Inositol 1-Phosphatase (EC 3.1.3.25), encoded by LPP49_RS01725.
- myo-inositol + NAD+ -> 2-Inosose + H+ + NADH in the cytoplasm. inositol 2 dehydrogenase (EC 1.1.1.18), encoded by LPP49_RS07950 or WP_003568835.1 or WP_003562987.1.
- 2-Inosose -> D-2,3-Diketo 4-deoxy-epi-inositol + H2O in the cytoplasm. 2-Inosose dehydratase (EC 4.2.1.44), encoded by LPP49_RS07955.
- D-2,3-Diketo 4-deoxy-epi-inositol + H2O -> 2-deoxy-5-keto-D-gluconic acid + H+ in the cytoplasm. D-2,3-Diketo 4-deoxy-epi-inositol dehydratase (EC 3.7.1), encoded by LPP49_RS07940.
- 5-Deoxy glucuronic acid <-> 2-deoxy-5-keto-D-gluconic acid in the cytoplasm. 5-deoxy-glucuronate isomerase (EC 5.3.1.-) (EC 5.3.1.30), encoded by WP_003573132.1 or LPP49_RS07930.
- ATP + 2-deoxy-5-keto-D-gluconic acid -> ADP + 6-phosphonato-5-dehydro-2-deoxy-D-gluconate(3-) + H+ in the cytoplasm. 2-Deoxy-5-Keto-D-gluconate kinase (EC 2.7.1.92), encoded by (WP_003573132.1 or LPP49_RS07930) and LPP49_RS07935.
- D-2,3-Diketo 4-deoxy-epi-inositol + H2O -> 5-Deoxy glucuronic acid + H+ in the cytoplasm. D-2,3-Dikety 4-deoxy-epi-inisitol dehydratase (EC 3.7.1.22), encoded by LPP49_RS07940.
- H2O + 1D-myo-inositol 3-phosphate(2-) -> myo-inositol + phosphate in the cytoplasm. Myo-Inositol 3-Phosphatase (EC 3.1.3.25), encoded by LPP49_RS01725.
- H2O + 1D-myo-inositol 4-phosphate(2-) -> myo-inositol + phosphate in the cytoplasm. Myo-Inositol 4-Phosphatase (EC 3.1.3.25), encoded by LPP49_RS01725.